Organism: Escherichia coli O113:H21
Category: Metabolite Pathway / Metabolic
Propagated by homology from SMP0001904

Description
The pathway starts with trans-cinnamate interacting with a hydrogen ion, an oxygen molecule, and a NADH through a cinnamate dioxygenase resulting in a NAD and a cis-3-(3-Carboxyethenyl)-3,5-cyclohexadiene-1,2-diol which then interact together through a 2,3-dihydroxy-2,3-dihydrophenylpropionate dehydrogenase resulting in the release of a hydrogen ion, an NADH molecule and a 2,3 dihydroxy-trans-cinnamate. The second way by which the 2,3 dihydroxy-trans-cinnamate is acquired is through a 3-hydroxy-trans-cinnamate interacting with a hydrogen ion, a NADH and an oxygen molecule through a 3-(3-hydroxyphenyl)propionate 2-hydroxylase resulting in the release of a NAD molecule, a water molecule and a 2,3-dihydroxy-trans-cinnamate. The compound 2,3 dihydroxy-trans-cinnamate then interacts with an oxygen molecule through a 2,3-dihydroxyphenylpropionate 1,2-dioxygenase resulting in a hydrogen ion and a 2-hydroxy-6-oxonona-2,4,7-triene-1,9-dioate. The latter compound then interacts with a water molecule through a 2-hydroxy-6-oxononatrienedioate hydrolase resulting in a release of a hydrogen ion, a fumarate molecule and (2Z)-2-hydroxypenta-2,4-dienoate. The latter compound reacts spontaneously to isomerize into a 2-oxopent-4-enoate. This compound is then hydrated through a 2-oxopent-4-enoate hydratase resulting in a 4-hydroxy-2-oxopentanoate. This compound then interacts with a 4-hydroxy-2-ketovalerate aldolase resulting in the release of a pyruvate, and an acetaldehyde. The acetaldehyde then interacts with a coenzyme A and a NAD molecule through a acetaldehyde dehydrogenase resulting in a hydrogen ion, a NADH and an acetyl-coa which can be incorporated into the TCA cycle

References
PMID 8752345, PMID 9098055, PMID 9278503, PMID 9205837, PMID 16738553, PMID 9603882, PMID 9758851

Pathway: 2-Oxopent-4-enoate Metabolism (SMP0478348, PW500045)